Pathway: Non-homologous end-joining - Streptomyces sp. S1D4-11
KEGG pathway stsd03450
Organism: Streptomyces sp. S1D4-11 (Prokaryotes > Bacteria > Actinomycetota > Streptomyces)
Genes are placed on KEGG's reference pathway by orthology. The organism may not use every step.
Class: Genetic Information Processing > Replication and repair

## Genes
- HEP87_35130: Ku protein [K10979]
- ligD (HEP87_35125): (GenBank) non-homologous end-joining DNA ligase [K01971; EC 6.5.1.1]
